A KEGG organism pathway
Organism: Providencia stuartii BE2467 (Prokaryotes > Bacteria > Enterobacteria > Providencia)
Derived from the reference map by orthology, which does not show that the pathway is active here.
Only part of this genome's gene assignments is listed here.

[Reaction sequence 1]
(1) D-Fructose 6-phosphate => D-Glucosamine 6-phosphate. L-Glutamine + D-Fructose 6-phosphate <=> L-Glutamate + D-Glucosamine 6-phosphate (R00768, EC 2.6.1.16). Catalysed by glutamine---fructose-6-phosphate transaminase (isomerizing): BGK56_13305.
(2) D-Glucosamine 6-phosphate <=> alpha-D-Glucosamine 1-phosphate. alpha-D-Glucosamine 1-phosphate <=> D-Glucosamine 6-phosphate (R02060, EC 5.4.2.10). Catalysed by phosphoglucosamine mutase: BGK56_15100, BGK56_20710.
(3) alpha-D-Glucosamine 1-phosphate => N-Acetyl-alpha-D-glucosamine 1-phosphate. Acetyl-CoA + alpha-D-Glucosamine 1-phosphate <=> CoA + N-Acetyl-alpha-D-glucosamine 1-phosphate (R05332, EC 2.3.1.157). Catalysed by bifunctional UDP-N-acetylglucosamine pyrophosphorylase / glucosamine-1-phosphate N-acetyltransferase: BGK56_13300.
(4) N-Acetyl-alpha-D-glucosamine 1-phosphate => UDP-N-acetyl-alpha-D-glucosamine. UTP + N-Acetyl-alpha-D-glucosamine 1-phosphate <=> Diphosphate + UDP-N-acetyl-alpha-D-glucosamine (R00416, EC 2.7.7.23). Catalysed by bifunctional UDP-N-acetylglucosamine pyrophosphorylase / glucosamine-1-phosphate N-acetyltransferase: BGK56_13300.
(5) UDP-N-acetyl-alpha-D-glucosamine => UDP-N-acetyl-3-(1-carboxyvinyl)-D-glucosamine. Phosphoenolpyruvate + UDP-N-acetyl-alpha-D-glucosamine <=> UDP-N-acetyl-3-(1-carboxyvinyl)-D-glucosamine + Orthophosphate (R00660, EC 2.5.1.7). Catalysed by UDP-N-acetylglucosamine 1-carboxyvinyltransferase: BGK56_16465.
(6) UDP-N-acetyl-3-(1-carboxyvinyl)-D-glucosamine => UDP-N-acetylmuramate. UDP-N-acetylmuramate + NAD+ <=> UDP-N-acetyl-3-(1-carboxyvinyl)-D-glucosamine + NADH + H+ (R03191, EC 1.3.1.98). Catalysed by UDP-N-acetylmuramate dehydrogenase: BGK56_14205. Alternatively: UDP-N-acetylmuramate + NADP+ <=> UDP-N-acetyl-3-(1-carboxyvinyl)-D-glucosamine + NADPH + H+ (R03192, EC 1.3.1.98). Catalysed by UDP-N-acetylmuramate dehydrogenase: BGK56_14205.

[Reaction sequence 2]
(1) alpha-D-Glucose => alpha-D-Glucose 6-phosphate. Polyphosphate + alpha-D-Glucose <=> Polyphosphate + alpha-D-Glucose 6-phosphate (R02189, EC 2.7.1.63). Catalysed by polyphosphate glucokinase: BGK56_12630.
(2) alpha-D-Glucose 6-phosphate <=> D-Glucose 1-phosphate. D-Glucose 1-phosphate <=> alpha-D-Glucose 6-phosphate (R00959, EC 5.4.2.2). Catalysed by phosphoglucomutase: BGK56_19445.
(3) D-Glucose 1-phosphate <=> UDP-glucose. UTP + D-Glucose 1-phosphate <=> Diphosphate + UDP-glucose (R00289, EC 2.7.7.9). Catalysed by UTP--glucose-1-phosphate uridylyltransferase: BGK56_03620, BGK56_09550.

[Reaction sequence 3]
(1) alpha-D-Galactose => alpha-D-Galactose 1-phosphate. ATP + alpha-D-Galactose <=> ADP + alpha-D-Galactose 1-phosphate (R01092, EC 2.7.1.6). Catalysed by galactokinase: BGK56_06720.
(2) alpha-D-Galactose 1-phosphate <=> UDP-alpha-D-galactose. UDP-glucose + alpha-D-Galactose 1-phosphate <=> D-Glucose 1-phosphate + UDP-alpha-D-galactose (R00955, EC 2.7.7.12). Catalysed by UDPglucose--hexose-1-phosphate uridylyltransferase: BGK56_06725.

[Reaction sequence 4]
(1) UDP-glucose => UDP-glucuronate. UDP-glucose + H2O + 2 NAD+ <=> UDP-glucuronate + 2 NADH + 2 H+ (R00286, EC 1.1.1.22). Catalysed by UDPglucose 6-dehydrogenase: BGK56_13610, BGK56_13850.
(2) UDP-glucuronate <=> UDP-D-galacturonate (R01385, EC 5.1.3.6). Catalysed by UDP-glucuronate 4-epimerase: BGK56_13605, BGK56_13855.

[Further reactions]
* 1,6-Anhydro-N-acetyl-beta-muramate => N-Acetylmuramic acid 6-phosphate. ATP + 1,6-Anhydro-N-acetyl-beta-muramate + H2O <=> ADP + N-Acetylmuramic acid 6-phosphate (R12755, EC 2.7.1.170). Catalysed by anhydro-N-acetylmuramic acid kinase: BGK56_01675.
* N-Acetyl-D-glucosamine => N-Acetyl-D-glucosamine 6-phosphate. ATP + N-Acetyl-D-glucosamine <=> ADP + N-Acetyl-D-glucosamine 6-phosphate (R01201, EC 2.7.1.59). Catalysed by N-acetylglucosamine kinase: BGK56_13410.
* D-Fructose 6-phosphate <=> D-Mannose 6-phosphate. D-Mannose 6-phosphate <=> D-Fructose 6-phosphate (R00772, EC 5.3.1.8). Catalysed by mannose-6-phosphate isomerase: BGK56_03310.
* UDP-glucose <=> UDP-alpha-D-galactose (R00291, EC 5.1.3.2). Catalysed by UDP-glucose 4-epimerase: BGK56_06730, BGK56_13825.
* D-Glucosamine 6-phosphate => D-Fructose 6-phosphate. D-Glucosamine 6-phosphate + H2O <=> D-Fructose 6-phosphate + Ammonia (R00765, EC 3.5.99.6). Catalysed by glucosamine-6-phosphate deaminase: BGK56_18360.
* UDP-N-acetyl-alpha-D-glucosamine <=> UDP-N-acetyl-D-mannosamine (R00420, EC 5.1.3.14). Catalysed by UDP-N-acetylglucosamine 2-epimerase (non-hydrolysing): BGK56_14580.
* Chitin => N-Acetyl-D-glucosamine. Chitin + H2O <=> N-Acetyl-D-glucosamine + Chitin (R01206, EC 3.2.1.14). Catalysed by chitinase: BGK56_00990, BGK56_07250.
* N-Acetyl-D-glucosamine 6-phosphate => D-Glucosamine 6-phosphate. N-Acetyl-D-glucosamine 6-phosphate + H2O <=> D-Glucosamine 6-phosphate + Acetate (R02059, EC 3.5.1.25). Catalysed by N-acetylglucosamine-6-phosphate deacetylase: BGK56_18355.
* N-Acetyl-D-glucosamine => N-Acetyl-D-glucosamine 6-phosphate. Protein N(pi)-phospho-L-histidine + N-Acetyl-D-glucosamine <=> Protein histidine + N-Acetyl-D-glucosamine 6-phosphate (R05199, EC 2.7.1.193). Catalysed by sugar PTS system EIIA component: BGK56_06215; N-acetylglucosamine PTS system EIICBA or EIICB component: BGK56_18365.
* Chitin => Chitobiose. Chitin + H2O <=> Chitobiose + Chitin (R02334, EC 3.2.1.14). Catalysed by chitinase: BGK56_00990, BGK56_07250.
* Chitobiose => N-Acetyl-D-glucosamine. Chitobiose + H2O <=> 2 N-Acetyl-D-glucosamine (R00022, EC 3.2.1.52). Catalysed by beta-N-acetylhexosaminidase: BGK56_04945, BGK56_13940; hexosaminidase: BGK56_08255, BGK56_19400.
* N-Acetylmuramic acid 6-phosphate <=> N-Acetyl-D-glucosamine 6-phosphate. (R)-Lactate + N-Acetyl-D-glucosamine 6-phosphate <=> N-Acetylmuramic acid 6-phosphate + H2O (R08555, EC 4.2.1.126). Catalysed by N-acetylmuramic acid 6-phosphate etherase: BGK56_11770.
* N-Acetylmuramate => N-Acetylmuramic acid 6-phosphate. N-Acetylmuramate + Protein N(pi)-phospho-L-histidine <=> N-Acetylmuramic acid 6-phosphate + Protein histidine (R08559, EC 2.7.1.192). Catalysed by sugar PTS system EIIA component: BGK56_06215; N-acetylmuramic acid PTS system EIICB component: BGK56_11775.
* alpha-D-Glucose 6-phosphate <=> beta-D-Fructose 6-phosphate (R02740, EC 5.3.1.9). Catalysed by glucose-6-phosphate isomerase: BGK56_11430.
* alpha-D-Glucose 6-phosphate <=> D-Fructose 6-phosphate (R13199, EC 5.3.1.9). Catalysed by glucose-6-phosphate isomerase: BGK56_11430.
* D-Glucose 1-phosphate <=> ADP-glucose. ATP + D-Glucose 1-phosphate <=> Diphosphate + ADP-glucose (R00948, EC 2.7.7.27). Catalysed by glucose-1-phosphate adenylyltransferase: BGK56_07425.
* D-Glucose 1-phosphate => dTDP-glucose. dTTP + D-Glucose 1-phosphate <=> Diphosphate + dTDP-glucose (R02328, EC 2.7.7.24). Catalysed by glucose-1-phosphate thymidylyltransferase: BGK56_14595.
* D-Mannose => D-Mannose 6-phosphate. Protein N(pi)-phospho-L-histidine + D-Mannose <=> Protein histidine + D-Mannose 6-phosphate (R02630, EC 2.7.1.191). Catalysed by mannose PTS system EIIAB component: BGK56_03860; mannose PTS system EIIC component: BGK56_03865; mannose PTS system EIID component: BGK56_03870.
* D-Fructose => D-Fructose 6-phosphate. ATP + D-Fructose <=> ADP + D-Fructose 6-phosphate (R00760, EC 2.7.1.4). Catalysed by fructokinase: BGK56_08180, BGK56_10095, BGK56_21250.
* D-Glucose => alpha-D-Glucose 6-phosphate. Protein N(pi)-phospho-L-histidine + D-Glucose <=> Protein histidine + alpha-D-Glucose 6-phosphate (R02738, EC 2.7.1.199). Catalysed by sugar PTS system EIIA component: BGK56_06215; maltose/glucose PTS system EIICB component: BGK56_12890.
* N-Acetyl-D-galactosamine => N-Acetyl-D-galactosamine 6-phosphate. N-Acetyl-D-galactosamine + Protein N(pi)-phospho-L-histidine <=> N-Acetyl-D-galactosamine 6-phosphate + Protein histidine (R08366, EC 2.7.1.-). Catalysed by N-acetylgalactosamine PTS system EIIA component: BGK56_11835; N-acetylgalactosamine PTS system EIIB component: BGK56_11850; N-acetylgalactosamine PTS system EIIC component: BGK56_11845.
* D-Galactosamine => D-Galactosamine 6-phosphate. D-Galactosamine + Protein N(pi)-phospho-L-histidine <=> D-Galactosamine 6-phosphate + Protein histidine (R08367, EC 2.7.1.-). Catalysed by N-acetylgalactosamine PTS system EIIA component: BGK56_11835.

The pathway described above: Amino sugar and nucleotide sugar metabolism - Providencia stuartii BE2467
KEGG pathway psta00520
Class: Metabolism > Glycan biosynthesis and metabolism

[Modules complete in this genome]
* UDP-Glc biosynthesis, Glc => UDP-Glc (M00549)
* UDP-Gal biosynthesis, Gal => UDP-Gal (M00554)
* UDP-GlcNAc biosynthesis, prokaryotes, Fru-6P => UDP-GlcNAc (M00909)
* UDP-MurNAc biosynthesis, Fru-6P => UDP-MurNAc (M00995)
* UDP-GlcA/GalA biosynthesis, UDP-Glc => UDP-GlcA => UDP-GalA (M00999)
